Model Exported from COBRA Toolbox (emilpaulitz/PCM): MetaCyc:UDP-alpha-D-glucose biosynthesis
Organism: an organism or community that the file does not name
6 reactions and 2 genes.

1. Phosphoglucomutase, EC 5.4.2.2
   beta-D-glucose 6-phosphate + 0.0395889 prot_G01456 → Glucose 1-phosphate  (chloroplast)
   Genes: ATTanz_1_5G51580
   KEGG R08639; MetaNetX MNXR145962

2. Phosphoglucomutase (reversible), EC 5.4.2.2
   Glucose 1-phosphate + 0.116714 prot_G01456 → beta-D-glucose 6-phosphate  (chloroplast)
   Genes: ATTanz_1_5G51580
   KEGG R08639; MetaNetX MNXR145962

3. alpha-D-glucose 1,6-phosphomutase, EC 5.4.2.2
   2 H+, proton + Glucose 1-phosphate + 0.116714 prot_G01456 → D-Glucose 6-phosphate  (chloroplast)
   Genes: ATTanz_1_5G51580
   KEGG R08639; MetaNetX MNXR145962

4. alpha-D-glucose 1,6-phosphomutase (reversible), EC 5.4.2.2
   D-Glucose 6-phosphate + 0.0395889 prot_G01456 → 2 H+, proton + Glucose 1-phosphate  (chloroplast)
   Genes: ATTanz_1_5G51580
   KEGG R08639; MetaNetX MNXR145962

5. UDPG pyrophosphorylase, EC 2.7.7.9
   Uridine triphosphate + H+, proton + Glucose 1-phosphate + 0.0365048 prot_G00731 → Diphosphate, Pyrophosphate + UDP-Glucose  (chloroplast)
   Genes: ATTanz_1_3G51620
   Rhea 19889, 19890; KEGG R00289; MetaNetX MNXR152166

6. UDPG pyrophosphorylase (reversible), EC 2.7.7.9
   Diphosphate, Pyrophosphate + UDP-Glucose + 0.0365048 prot_G00731 → Uridine triphosphate + H+, proton + Glucose 1-phosphate  (chloroplast)
   Genes: ATTanz_1_3G51620
   Rhea 19889, 19890; KEGG R00289; MetaNetX MNXR152166